A KEGG organism pathway
Organism: Synechococcus sp. LA31 (Prokaryotes > Bacteria > Cyanobacteriota > Synechococcus)
Genes are placed on KEGG's reference pathway by orthology. The organism may not use every step.
Only part of this genome's gene assignments is listed here.

Genes
* ppk1 (KJJ24_05880): (GenBank) polyphosphate kinase 1 [K00937; EC 2.7.4.1]
* ppk1 (KJJ24_12130): (GenBank) polyphosphate kinase 1 [K00937; EC 2.7.4.1]
* KJJ24_08270: polyribonucleotide nucleotidyltransferase [K00962; EC 2.7.7.8]
* KJJ24_10720: CCA tRNA nucleotidyltransferase [K00970; EC 2.7.7.19]
* eno (KJJ24_12820): (GenBank) phosphopyruvate hydratase [K01689; EC 4.2.1.11]
* recQ (KJJ24_04885): (GenBank) DNA helicase RecQ [K03654; EC 5.6.2.4]
* KJJ24_13765: ATP-dependent DNA helicase [K03654; EC 5.6.2.4]
* dnaK (KJJ24_04470): molecular chaperone DnaK [K04043]
* dnaK (KJJ24_12050): molecular chaperone DnaK [K04043]
* groL (KJJ24_07660): (GenBank) chaperonin GroEL [K04077; EC 5.6.1.7]
* groL (KJJ24_14455): (GenBank) chaperonin GroEL [K04077; EC 5.6.1.7]
* KJJ24_06915: DEAD/DEAH box helicase [K05592; EC 5.6.2.7]
* KJJ24_10025: Rne/Rng family ribonuclease [K08300; EC 3.1.26.12]
* KJJ24_05455: DEAD/DEAH box helicase [K11927; EC 5.6.2.7]
* KJJ24_05395: ribonuclease R [K12573; EC 3.1.13.1]
* ppk2 (KJJ24_05645): (GenBank) polyphosphate kinase 2 [K22468; EC 2.7.4.34]

The pathway described above: RNA degradation - Synechococcus sp. LA31
KEGG pathway synl03018
Class: Genetic Information Processing > Folding, sorting and degradation
